One subsystem of filtered-Reactions.tbl (DriesClose/Validation-PaRMMoSaHN), a genome-scale metabolic model of an organism or community that the file does not name: 4 reactions and 2 genes.

1. L-methionine methanethiol-lyase (deaminating;2-oxobutanoate-forming), EC 4.4.1.11
   H2O + L-Methionine -> NH3 + MTTL + 2-Oxobutyrate  (cytosol)
   Genes: BPNJPA_09045 or BPNJPA_14750

2. Selenomethionine methanethiol-lyase (deaminating), EC 4.4.1.11
   H2O + Selenomethionine <-> NH3 + 2-Oxobutyrate + Methaneselenol  (cytosol)
   Genes: BPNJPA_09045 or BPNJPA_14750

3. L-methionine methanethiol-lyase, EC 4.4.1.11
   L-Methionine <-> MTTL + 2-Aminobut-2-enoate  (cytosol)
   Genes: BPNJPA_09045 or BPNJPA_14750

4. 2-Aminobut-2-enoate aminohydrolase (spontaneous), EC 4.4.1.2
   H2O + 2-Aminobut-2-enoate -> NH3 + 2-Oxobutyrate  (cytosol)
   Genes: BPNJPA_09045 or BPNJPA_14750

Genes: BPNJPA_09045, BPNJPA_14750

Subsystem: seleno-amino acid detoxification and volatilization III